iHQW-TK_v2 (1) (AlCenme1/SM-GSMM-H.walsbyi): Propanoate metabolism
Organism: an organism or community that the file does not name
3 reactions and 3 genes.
The model file names no subsystems; reactions are grouped by the subsystem or pathway that their identifiers have in BiGG, VMH, KEGG or MetaCyc, so a group may be only a fragment of its pathway.

1. Acetyl-CoA synthase (propionate) (ACS2), EC 6.2.1.17, 4.1.1.1
   ATP + CoA + Propionate (n-C3:0) → AMP + Propanoyl-CoA + Diphosphate  (cytosol)
   Genes: acs1

2. Propionyl-CoA carboxylase (PPCOAC), EC 6.4.1.3
   ATP + Bicarbonate + Propanoyl-CoA → ADP + H+ + (S)-Methylmalonyl-CoA + Phosphate  (cytosol)
   Genes: pccB or (pccA and pccB)

3. (S)-Methylmalonate semialdehyde:NAD+ oxidoreductase (CoA-propanoylating) (MMTSAO), EC 1.2.1.27, 1.1.1.1
   CoA + (S)-Methylmalonate semialdehyde + NAD+ → CO2 + NADH + Propanoyl-CoA  (cytosol)